One subsystem of 867_or_mb1_mdr_rdr_dp_mb2_lib_bz_fix (JorgeAEP/JorgeEspejel_MasterThesis), a genome-scale metabolic model of an organism or community that the file does not name: 38 reactions and 24 genes.
The model file names no subsystems; reactions are grouped by the subsystem or pathway that their identifiers have in BiGG, VMH, KEGG or MetaCyc, so a group may be only a fragment of its pathway.

1. D-alanine-D-alanine dipeptidase, EC 3.4.13.22
   D-Alanyl-D-alanine + H2O → 2 D-Alanine  (cytosol)
   Genes: NKCLLO_00111 or NKCLLO_01244

2. Murein D,D-endopeptidase (murein3px4p) (periplasm)
   H2O + Two disacharide linked murein units, tripeptide crosslinked tetrapeptide (A2pm->D-ala) (middle of chain) → Two linked disacharide tetrapeptide and tripeptide murein units (uncrosslinked, middle of chain)  (periplasm)
   Genes: NKCLLO_01781 or NKCLLO_02740 or NKCLLO_03926

3. Murein lytic transglycosylase (murein4p3p) (periplasm)
   Two linked disacharide tetrapeptide and tripeptide murein units (uncrosslinked, middle of chain) → N-Acetyl-D-glucosamine(anhydrous)N-Acetylmuramyl-tripeptide + N-Acetyl-D-glucosamine(anhydrous)N-Acetylmuramyl-tetrapeptide  (periplasm)
   Genes: NKCLLO_01167 or NKCLLO_02933

4. N-Acetyl-D-glucosamine(anhydrous)N-Acetylmuramyl-tripeptide amidase (periplasm)
   N-Acetyl-D-glucosamine(anhydrous)N-Acetylmuramyl-tripeptide + H2O → L-alanine-D-glutamate-meso-2,6-diaminoheptanedioate + N-Acetyl-D-glucosamine(anhydrous)N-Acetylmuramic acid  (periplasm)
   Genes: NKCLLO_01228 or NKCLLO_01759

5. Tripeptide (LalaDgluMdap) transport via ABC system (periplasm)
   L-alanine-D-glutamate-meso-2,6-diaminoheptanedioate [periplasm] + ATP [cytosol] + H2O [cytosol] → L-alanine-D-glutamate-meso-2,6-diaminoheptanedioate [cytosol] + ADP [cytosol] + H+ [cytosol] + Phosphate [cytosol]
   Genes: NKCLLO_01837 or NKCLLO_02070

6. L-alanyl-gamma-D-glutamyl-meso-diaminopimelate hydrolase
   L-alanine-D-glutamate-meso-2,6-diaminoheptanedioate + H2O → Meso-2,6-Diaminoheptanedioate + L-alanine-D-glutamate  (cytosol)
   Genes: NKCLLO_00362

7. L-alanyl-gamma-glutamate epimerase, EC 5.1.1.20
   L-alanine-D-glutamate ⇌ L-alanine-L-glutamate  (cytosol)
   Genes: NKCLLO_04030

8. L-alanyl-gamma-L-glutamate peptidase, EC 3.4.13.18
   L-alanine-L-glutamate + H2O → L-Alanine + L-Glutamate  (cytosol)
   Genes: NKCLLO_01589

9. UDP-N-acetylmuramate:L-alanyl-gamma-D-glutamyl-meso-diaminopimelate ligase
   L-alanine-D-glutamate-meso-2,6-diaminoheptanedioate + ATP + UDP-N-acetylmuramate → ADP + H+ + Phosphate + UDP-N-acetylmuramoyl-L-alanyl-D-gamma-glutamyl-meso-2,6-diaminopimelate  (cytosol)
   Genes: NKCLLO_02348

10. GlcNAc-anhMurNAc transport in via proton symport (periplasm)
   N-Acetyl-D-glucosamine(anhydrous)N-Acetylmuramic acid [periplasm] + H+ [periplasm] → N-Acetyl-D-glucosamine(anhydrous)N-Acetylmuramic acid [cytosol] + H+ [cytosol]
   Genes: NKCLLO_04008

11. N-Acetyl-D-glucosamine(anhydrous)N-Acetylmuramyl beta -1,4-N-acetylglucosaminidase
   N-Acetyl-D-glucosamine(anhydrous)N-Acetylmuramic acid + H2O → N-Acetyl-D-glucosamine + 1,6-anhydrous-N-Acetylmuramate  (cytosol)

12. N-acetylglucosamine kinase, EC 2.7.1.59
   N-Acetyl-D-glucosamine + ATP → N-Acetyl-D-glucosamine 6-phosphate + ADP + H+  (cytosol)

13. 1,6-anhydrous-N-Acetylmuramate kinase
   1,6-anhydrous-N-Acetylmuramate + ATP + H2O → N-acetylmuramate 6-phosphate + ADP + H+  (cytosol)
   Genes: NKCLLO_04010

14. GlcNAc-anhMurNAc tripeptide transport in via proton symport (periplasm)
   N-Acetyl-D-glucosamine(anhydrous)N-Acetylmuramyl-tripeptide [periplasm] + H+ [periplasm] → N-Acetyl-D-glucosamine(anhydrous)N-Acetylmuramyl-tripeptide [cytosol] + H+ [cytosol]
   Genes: NKCLLO_04008

15. N-Acetyl-D-glucosamine(anhydrous)N-Acetylmuramyl-tripeptide amidase
   N-Acetyl-D-glucosamine(anhydrous)N-Acetylmuramyl-tripeptide + H2O → L-alanine-D-glutamate-meso-2,6-diaminoheptanedioate + N-Acetyl-D-glucosamine(anhydrous)N-Acetylmuramic acid  (cytosol)
   Genes: NKCLLO_01228

16. N-Acetyl-D-glucosamine(anhydrous)N-Acetylmuramyl-tripeptide beta -1,4-N-acetylglucosaminidase
   N-Acetyl-D-glucosamine(anhydrous)N-Acetylmuramyl-tripeptide + H2O → N-Acetyl-D-glucosamine + 1,6-anhydrous-N-Acetylmuramyl-tripeptide  (cytosol)

17. Anhydrous-N-Acetylmuramyl-tripeptide amidase
   1,6-anhydrous-N-Acetylmuramyl-tripeptide + H2O → L-alanine-D-glutamate-meso-2,6-diaminoheptanedioate + 1,6-anhydrous-N-Acetylmuramate  (cytosol)
   Genes: NKCLLO_01228

18. N-Acetyl-D-glucosamine(anhydrous)N-Acetylmuramyl-tetrapeptide amidase (periplasm)
   N-Acetyl-D-glucosamine(anhydrous)N-Acetylmuramyl-tetrapeptide + H2O → L-alanine-D-glutamate-meso-2,6-diaminoheptanedioate-D-alanine + N-Acetyl-D-glucosamine(anhydrous)N-Acetylmuramic acid  (periplasm)
   Genes: NKCLLO_01228 or NKCLLO_01759

19. Tetrapeptide L,D-carboxypeptidase (periplasm)
   L-alanine-D-glutamate-meso-2,6-diaminoheptanedioate-D-alanine + H2O → L-alanine-D-glutamate-meso-2,6-diaminoheptanedioate + D-Alanine  (periplasm)
   Genes: NKCLLO_03926

20. Tetrapeptide (LalaDgluMdapDala) transport via ABC system (periplasm)
   L-alanine-D-glutamate-meso-2,6-diaminoheptanedioate-D-alanine [periplasm] + ATP [cytosol] + H2O [cytosol] → L-alanine-D-glutamate-meso-2,6-diaminoheptanedioate-D-alanine [cytosol] + ADP [cytosol] + H+ [cytosol] + Phosphate [cytosol]
   Genes: NKCLLO_01837 or NKCLLO_02070

21. Tetrapeptide L,D-carboxypeptidase
   L-alanine-D-glutamate-meso-2,6-diaminoheptanedioate-D-alanine + H2O → L-alanine-D-glutamate-meso-2,6-diaminoheptanedioate + D-Alanine  (cytosol)
   Genes: NKCLLO_03091

22. UDP-N-acetylmuramate:L-alanyl-gamma-D-glutamyl-meso-diaminopimelate-D-alanine ligase
   L-alanine-D-glutamate-meso-2,6-diaminoheptanedioate-D-alanine + ATP + UDP-N-acetylmuramate → ADP + H+ + Phosphate + UDP-N-acetylmuramoyl-L-alanyl-D-gamma-glutamyl-meso-2,6-diaminopimelate-D-alanine  (cytosol)
   Genes: NKCLLO_02348

23. UDP-N-acetylmuramoyl-L-alanyl-D-gamma-glutamyl-meso-2,6-diaminopimelate-D-alanine L,D-carboxypeptidase
   H2O + UDP-N-acetylmuramoyl-L-alanyl-D-gamma-glutamyl-meso-2,6-diaminopimelate-D-alanine → D-Alanine + UDP-N-acetylmuramoyl-L-alanyl-D-gamma-glutamyl-meso-2,6-diaminopimelate  (cytosol)
   Genes: NKCLLO_03091

24. N-Acetyl-D-glucosamine(anhydrous)N-Acetylmuramyl-tetrapeptide L,D-carboxypeptidase (periplasmic)
   N-Acetyl-D-glucosamine(anhydrous)N-Acetylmuramyl-tetrapeptide + H2O → D-Alanine + N-Acetyl-D-glucosamine(anhydrous)N-Acetylmuramyl-tripeptide  (periplasm)
   Genes: NKCLLO_03926

25. GlcNAc-anhMurNAc tetrapeptide transport in via proton symport (periplasm)
   N-Acetyl-D-glucosamine(anhydrous)N-Acetylmuramyl-tetrapeptide [periplasm] + H+ [periplasm] → N-Acetyl-D-glucosamine(anhydrous)N-Acetylmuramyl-tetrapeptide [cytosol] + H+ [cytosol]
   Genes: NKCLLO_04008

26. N-Acetyl-D-glucosamine(anhydrous)N-Acetylmuramyl-tetrapeptide amidase
   N-Acetyl-D-glucosamine(anhydrous)N-Acetylmuramyl-tetrapeptide + H2O → L-alanine-D-glutamate-meso-2,6-diaminoheptanedioate-D-alanine + N-Acetyl-D-glucosamine(anhydrous)N-Acetylmuramic acid  (cytosol)
   Genes: NKCLLO_01228

27. N-Acetyl-D-glucosamine(anhydrous)N-Acetylmuramyl-tetrapeptide L,D-carboxypeptidase
   N-Acetyl-D-glucosamine(anhydrous)N-Acetylmuramyl-tetrapeptide + H2O → D-Alanine + N-Acetyl-D-glucosamine(anhydrous)N-Acetylmuramyl-tripeptide  (cytosol)
   Genes: NKCLLO_03091

28. N-Acetyl-D-glucosamine(anhydrous)N-Acetylmuramyl-tetrapeptide beta -1,4-N-acetylglucosaminidase
   N-Acetyl-D-glucosamine(anhydrous)N-Acetylmuramyl-tetrapeptide + H2O → N-Acetyl-D-glucosamine + 1,6-anhydrous-N-Acetylmuramyl-tetrapeptide  (cytosol)

29. Anhydrous-N-Acetylmuramyl-tetrapeptide amidase
   1,6-anhydrous-N-Acetylmuramyl-tetrapeptide + H2O → L-alanine-D-glutamate-meso-2,6-diaminoheptanedioate-D-alanine + 1,6-anhydrous-N-Acetylmuramate  (cytosol)
   Genes: NKCLLO_01228

30. Anhydrous-N-Acetylmuramyl-tetrapeptide L,D-carboxypeptidase
   1,6-anhydrous-N-Acetylmuramyl-tetrapeptide + H2O → D-Alanine + 1,6-anhydrous-N-Acetylmuramyl-tripeptide  (cytosol)
   Genes: NKCLLO_03091

31. Murein D,D-endopeptidase (murein5px4p) (periplasm)
   H2O + Two disacharide linked murein units, pentapeptide crosslinked tetrapeptide (A2pm->D-ala) (middle of chain) → Two linked disacharide pentapeptide and tetrapeptide murein units (uncrosslinked, middle of chain)  (periplasm)
   Genes: NKCLLO_01781 or NKCLLO_02740 or NKCLLO_03926

32. Murein D,D-endopeptidase (murein4px4px4p) (periplasm)
   H2O + Three disacharide linked murein units (tetrapeptide crosslinked tetrapeptide (A2pm->D-ala) & tetrapeptide corsslinked tetrapeptide (A2pm->D-ala)) (middle of chain) → Three disacharide linked murein units (tetrapeptide crosslinked tetrapeptide (A2pm->D-ala), one uncrosslinked tetrapaptide) (middle of chain)  (periplasm)
   Genes: NKCLLO_01781 or NKCLLO_02740 or NKCLLO_03926

33. Murein lytic transglycosylase (murein4px4p4p) (periplasm)
   Three disacharide linked murein units (tetrapeptide crosslinked tetrapeptide (A2pm->D-ala), one uncrosslinked tetrapaptide) (middle of chain) → N-Acetyl-D-glucosamine(anhydrous)N-Acetylmuramyl-tetrapeptide + Two disacharide linked murein units, tetrapeptide corsslinked tetrapeptide (A2pm->D-ala) (middle of chain)  (periplasm)
   Genes: NKCLLO_01167 or NKCLLO_02933

34. Murein D,D-endopeptidase (murein4px4p) (periplasm)
   H2O + Two disacharide linked murein units, tetrapeptide corsslinked tetrapeptide (A2pm->D-ala) (middle of chain) → Two linked disacharide tetrapeptide murein units (uncrosslinked, middle of chain)  (periplasm)
   Genes: NKCLLO_01781 or NKCLLO_02740 or NKCLLO_03926

35. Murein lytic transglycosylase (murein4p4p) (periplasm)
   Two linked disacharide tetrapeptide murein units (uncrosslinked, middle of chain) → 2 N-Acetyl-D-glucosamine(anhydrous)N-Acetylmuramyl-tetrapeptide  (periplasm)
   Genes: NKCLLO_01167 or NKCLLO_02933

36. Murein L,D-endopeptidase (murein3px3p) (periplasm)
   H2O + Two disacharide linked murein units, tripeptide crosslinked tripeptide (A2pm->A2pm) (middle of chain) → Two linked disacharide tripeptide murein units (uncrosslinked, middle of chain)  (periplasm)
   Genes: NKCLLO_00346 or NKCLLO_03509 or NKCLLO_03510 or NKCLLO_03658 or NKCLLO_03873 or NKCLLO_03888

37. Murein lytic transglycosylase (murein3p3p) (periplasm)
   Two linked disacharide tripeptide murein units (uncrosslinked, middle of chain) → 2 N-Acetyl-D-glucosamine(anhydrous)N-Acetylmuramyl-tripeptide  (periplasm)
   Genes: NKCLLO_01167 or NKCLLO_02933

38. Murein L,D-endopeptidase (murein5px3p) (periplasm)
   H2O + Two disacharide linked murein units, pentapeptide corsslinked tripeptide (A2pm->A2pm) (middle of chain) → Two linked disacharide pentapeptide and tripeptide murein units (uncrosslinked, middle of chain)  (periplasm)
   Genes: NKCLLO_00346 or NKCLLO_03509 or NKCLLO_03510 or NKCLLO_03658 or NKCLLO_03873 or NKCLLO_03888

Subsystem: Murein Recycling